One subsystem of Path2Models BMID000000141059, a genome-scale metabolic model of Streptococcus agalactiae serotype III (strain NEM316): 10 reactions and 6 genes.
The model assigns no subsystems; reactions are grouped by the KEGG pathway of their KEGG reaction, so a group may be only a fragment of its pathway. Arrows are two-way because the pipeline did not curate directions.

1. ATP:FMN adenylyltransferase, EC 2.7.7.2
   H(+) + ATP + flavin mononucleotide ⇌ diphosphate(3-) + FAD  (intracellular)
   Genes: gbs1032

2. GTP 7,8-8,9-dihydrolase (diphosphate-forming), EC 3.5.4.25
   3 H2O + GTP ⇌ 2 H(+) + diphosphate(3-) + formate + 2,5-diamino-4-hydroxy-6-(5-phosphonatoribosylamino)pyrimidine(3-)  (intracellular)
   Genes: gbs0769

3. 2,5-Diamino-6-hydroxy-4-(5-phosphoribosylamino)-pyrimidine 2-aminohydrolase, EC 3.5.4.26
   H(+) + H2O + 2,5-diamino-4-hydroxy-6-(5-phosphonatoribosylamino)pyrimidine(3-) ⇌ NH4(+) + 5-amino-6-(5-phospho-D-ribosylamino)uracil  (intracellular)
   Genes: gbs0767

4. 5-amino-6-(5-phosphoribitylamino)uracil:NADP+ 1'-oxidoreductase, EC 1.1.1.193
   H(+) + 5-amino-6-(5-phospho-D-ribosylamino)uracil + NADPH ⇌ 5-amino-6-(5-phospho-D-ribitylamino)uracil + NADP(+)  (intracellular)
   Genes: gbs0767

5. D-ribulose 5-phosphate formate-lyase (L-3,4-dihydroxybutan-2-one 4-phosphate-forming), EC 4.1.99.12
   H(+) + 1-deoxy-L-glycero-tetrulose 4-phosphate + formate ⇌ D-ribulose 5-phosphate(2-)  (intracellular)
   Genes: gbs0769

6. riboflavin-5-phosphate phosphohydrolase (acid optimum), EC 3.1.3.-, 3.1.3.2
   H2O + flavin mononucleotide ⇌ riboflavin + phosphate  (intracellular)
   Genes: gbs0615

7. ATP:riboflavin 5'-phosphotransferase, EC 2.7.1.26
   H(+) + flavin mononucleotide + ADP ⇌ riboflavin + ATP  (intracellular)
   Genes: gbs1032

8. 6,7-Dimethyl-8-(1-D-ribityl)lumazine:6,7-dimethyl-8-(1-D-ribityl)lumazine 2,3-butanediyltransferase, EC 2.5.1.9
   H(+) + riboflavin + 5-amino-6-(D-ribitylamino)uracil ⇌ H(+) + 2 6,7-dimethyl-8-(1-D-ribityl)lumazine  (intracellular)
   Genes: gbs0768

9. 5-amino-6-(D-ribitylamino)uracil butanedionetransferase, EC 2.5.1.78, 2.5.1.9
   H(+) + 6,7-dimethyl-8-(1-D-ribityl)lumazine + 2 H2O + phosphate ⇌ H(+) + 1-deoxy-L-glycero-tetrulose 4-phosphate + 5-amino-6-(D-ribitylamino)uracil  (intracellular)
   Genes: gbs0770

10. CTP:riboflavin 5'-phosphotransferase, EC 2.7.1.161
   H(+) + CDP + flavin mononucleotide ⇌ riboflavin + CTP(3-)  (intracellular)
   Genes: gbs1032

Genes: gbs0769, gbs1032, gbs0615, gbs0767, gbs0770, gbs0768

Subsystem: Riboflavin metabolism